One subsystem of eciSM966 (ecModels, model), a genome-scale metabolic model of an organism that the file does not name: 16 reactions and 6 genes.

1. ATP:4-amino-5-hydroxymethyl-2-methylpyrimidine 5-phosphotransferase, EC 2.7.1.49
   4-amino-5-hydroxymethyl-2-methylpyrimidine + ATP → 4-amino-2-methyl-5-phosphomethylpyrimidine + ADP + H+  (cytoplasm)
   Genes: THI20

2. ATP:4-amino-2-methyl-5-phosphomethylpyrimidine phosphotransferase, EC 2.7.4.7
   4-amino-2-methyl-5-phosphomethylpyrimidine + ATP → 4-amino-2-methyl-5-diphosphomethylpyrimidine + ADP  (cytoplasm)
   Genes: THI20

3. 2-methyl-4-amino-5-hydroxymethylpyrimidine-diphosphate:4-methyl-5-(2-phosphoethyl)-thiazole 2-methyl-4-aminopyridine-5-methenyltransferase (No1)
   4-amino-2-methyl-5-diphosphomethylpyrimidine + 4-methyl-5-(2-phosphonooxyethyl)thiazole + 3 H+ + 6.6908e-05 prot_W0TCN8 → diphosphate + TMP  (cytoplasm)
   Genes: THI6

4. ATP:thiamine diphosphotransferase (arm)
   ATP + H+ + thiamine → pmet_r_0926  (cytoplasm)
   Genes: KLMA_40487 or THI80

5. ATP:thiamine diphosphotransferase (No1)
   0.0040258 prot_W0TCH6 + pmet_r_0926 → AMP + TDP  (cytoplasm)
   Genes: KLMA_40487

6. ATP:thiamine-diphosphate phosphotransferase (arm)
   ATP + TDP → pmet_r_0925  (cytoplasm)
   Genes: KLMA_40487 or THI80

7. ATP:thiamine-diphosphate phosphotransferase (No1)
   pmet_r_0925 + 0.0040258 prot_W0TCH6 → ADP + 2 H+ + TTP  (cytoplasm)
   Genes: KLMA_40487

8. ATP:thiamine-diphosphate phosphotransferase (No2)
   pmet_r_0925 + 0.0040258 prot_W0TA94 → ADP + 2 H+ + TTP  (cytoplasm)
   Genes: THI80

9. ATP:thiamine diphosphotransferase (No2)
   0.0040258 prot_W0TA94 + pmet_r_0926 → AMP + TDP  (cytoplasm)
   Genes: THI80

10. ATP:4-methyl-5-(2-hydroxyethyl)-thiazole 2-phosphotransferase (No1)
   5-(2-hydroxyethyl)-4-methylthiazole + ATP + 6.6908e-05 prot_W0TCN8 → 4-methyl-5-(2-phosphonooxyethyl)thiazole + ADP + H+  (cytoplasm)
   Genes: THI6

11. L-cysteine:[ThiI] sulfurtransferase (arm)
   [enzyme]-cysteine + L-cysteine → pmet_r_0931  (cytoplasm)
   Genes: KLMA_60222 or NFS1

12. L-cysteine:[ThiI] sulfurtransferase (No1)
   pmet_r_0931 + 0.00031928 prot_W0TEL7 → [enzyme]-S-sulfanylcysteine + L-alanine  (cytoplasm)
   Genes: KLMA_60222

13. L-cysteine:[ThiI] sulfurtransferase (reversible) (arm)
   [enzyme]-S-sulfanylcysteine + L-alanine → pmet_r_0931_REV  (cytoplasm)
   Genes: KLMA_60222 or NFS1

14. L-cysteine:[ThiI] sulfurtransferase (reversible) (No1)
   1.8519e-05 prot_W0TEL7 + pmet_r_0931_REV → [enzyme]-cysteine + L-cysteine  (cytoplasm)
   Genes: KLMA_60222

15. L-cysteine:[ThiI] sulfurtransferase (reversible) (No2)
   1.8519e-05 prot_W0T5Q3 + pmet_r_0931_REV → [enzyme]-cysteine + L-cysteine  (cytoplasm)
   Genes: NFS1

16. L-cysteine:[ThiI] sulfurtransferase (No2)
   pmet_r_0931 + 0.00031928 prot_W0T5Q3 → [enzyme]-S-sulfanylcysteine + L-alanine  (cytoplasm)
   Genes: NFS1

Subsystem: Thiamine metabolism